Sphingolipid metabolism in Saccharomyces cerevisiae S288C
Subsystem of The Consensus Genome-Scale Metabolic Model of Yeast (hongzhonglu/digital_cell_course), a genome-scale metabolic model of Saccharomyces cerevisiae S288C. It holds 10 reactions and 5 genes.

1. dihydroceramidase, EC 3.5.1.-
   ceramide-2 (C24) + H2O -> lignoceric acid + phytosphingosine  (endoplasmic reticulum)
   Genes: YDC1 [YPL087W]
   Evidence: PMID 10900202, 18296751
   MetaNetX MNXR126696
   Note: model.S(611,299) curated (PR #222)

2. dihydroceramidase, EC 3.5.1.-
   lignoceric acid + sphinganine <-> ceramide-1 (C24) + H2O  (endoplasmic reticulum)
   Genes: YDC1 [YPL087W]
   Evidence: PMID 10900202, 18296751
   MetaNetX MNXR126695
   Note: model.S(611,297) curated (PR #222)

3. sphingolipid long chain base kinase (phytosphingosine), EC 2.7.1.91
   ATP + phytosphingosine -> ADP + H+ + phytosphingosine 1-phosphate  (endoplasmic reticulum)
   Genes: LCB5 [YLR260W] or LCB4 [YOR171C]
   Evidence: PMID 18296751, 9677363
   MetaNetX MNXR104440

4. Phytosphingosine phosphate lyase, EC 4.1.2.27
   phytosphingosine 1-phosphate -> 2-hydroxyhexadecanal + O-phosphoethanolamine  (endoplasmic reticulum)
   Genes: DPL1 [YDR294C]
   Evidence: PMID 18296751, 9334171
   MetaNetX MNXR103262

5. dihydroceramidase, EC 3.5.1.-
   ceramide-2 (C26) + H2O -> cerotic acid + phytosphingosine  (endoplasmic reticulum)
   Genes: YDC1 [YPL087W]
   Evidence: PMID 10900202, 18296751
   MetaNetX MNXR126694
   Note: model.S(611,300) curated (PR #222)

6. dihydroceramidase, EC 3.5.1.-
   cerotic acid + sphinganine <-> ceramide-1 (C26) + H2O  (endoplasmic reticulum)
   Genes: YDC1 [YPL087W]
   Evidence: PMID 10900202, 18296751
   Note: model.S(611,298) curated (PR #222)

7. sphingolipid long chain base kinase (sphinganine), EC 2.7.1.91
   ATP + sphinganine -> ADP + H+ + sphinganine 1-phosphate  (endoplasmic reticulum)
   Genes: LCB5 [YLR260W] or LCB4 [YOR171C]
   Evidence: PMID 18296751, 9677363
   KEGG R02976; MetaNetX MNXR104439

8. sphinganine phosphate lyase, EC 4.1.2.27
   sphinganine 1-phosphate -> hexadecanal + O-phosphoethanolamine  (endoplasmic reticulum)
   Genes: DPL1 [YDR294C]
   Evidence: PMID 18296751, 9334171
   KEGG R02464; MetaNetX MNXR104365

9. 2-Propyn-1-al:NAD+ oxidoreductase, EC 1.2.1.3
   H2O + NAD + 2-Propynal <-> 2 H+ + NADH + Propynoate  (cytoplasm)
   Genes: HFD1 [YMR110C]
   KEGG R02940; MetaNetX MNXR107839
   Note: added after new annotation (PR #142)

10. 3alpha,7alpha-Dihydroxy-5beta-cholestan-26-al:NAD+ oxidoreductase, EC 1.2.1.3
   H2O + NAD + 3alpha,7alpha-Dihydroxy-5beta-cholestan-26-al <-> 2 H+ + NADH + 3alpha,7alpha-Dihydroxy-5beta-cholestanate  (cytoplasm)
   Genes: HFD1 [YMR110C]
   KEGG R04506; MetaNetX MNXR108934
   Note: added after new annotation (PR #142)

Genes: YDC1, DPL1, LCB5, LCB4, HFD1